One subsystem of Achromobacter xylosoxidans GCA_022488505.1 (cristalzucsd/Achromobacter_xylosoxidans), a genome-scale metabolic model of Achromobacter xylosoxidans: 159 reactions and 31 genes (part 1 of 2).
The model file names no subsystems; reactions are grouped by the subsystem or pathway that their identifiers have in BiGG, VMH, KEGG or MetaCyc, so a group may be only a fragment of its pathway.

- Sn-Glycero-3-phosphocholine + H2O -> H+ + Glycerol 3-phosphate + Choline in the cytoplasm. Glycerophosphodiester phosphodiesterase (Glycerophosphocholine) (EC 3.1.4.46, 3.1.4.2), encoded by G_MCH4589691__46__1 [MCH4589691.1].
- Glycerol 3-phosphate + CDP-1,2-dioctadecanoylglycerol -> H+ + CMP + Phosphatidylglycerophosphate (dioctadecanoyl, n-C18:0) in the cytoplasm. Phosphatidylglycerol synthase (n-C18:0) (EC 2.7.8.5), encoded by G_MCH4585424__46__1 [MCH4585424.1].
- H2O + Phosphatidylglycerophosphate (dioctadecanoyl, n-C18:0) -> Phosphate + Phosphatidylglycerol (dioctadecanoyl, n-C18:0) in the cytoplasm. Phosphatidylglycerol phosphate phosphatase (n-C18:0) (EC 3.1.3.27), encoded by G_MCH4584413__46__1 [MCH4584413.1].
- Glycerol 3-phosphate + Cis-tetradec-7-enoyl-[acyl-carrier protein] (n-C14:1) -> 1-tetradec-7-enoyl-sn-glycerol 3-phosphate + Acyl carrier protein in the cytoplasm. Glycerol-3-phosphate acyltransferase (C14:1) (EC 2.3.1.15), encoded by G_MCH4587347__46__1 [MCH4587347.1].
- Cis-tetradec-7-enoyl-[acyl-carrier protein] (n-C14:1) + 1-tetradec-7-enoyl-sn-glycerol 3-phosphate -> 1,2-ditetradec-7-enoyl-sn-glycerol 3-phosphate + Acyl carrier protein in the cytoplasm. 1-tetradec-7-enoyl-sn-glycerol 3-phosphate O-acyltransferase (n-C14:1) (EC 2.3.1.51), encoded by G_MCH4589540__46__1 [MCH4589540.1] or G_MCH4589607__46__1 [MCH4589607.1].
- H+ + 1,2-ditetradec-7-enoyl-sn-glycerol 3-phosphate + CTP -> CDP-1,2-ditetradec-7-enoylglycerol + Diphosphate in the cytoplasm. CDP-diacylglycerol synthetase (n-C14:1) (EC 2.7.7.41), encoded by G_MCH4589330__46__1 [MCH4589330.1].
- Glycerol 3-phosphate + CDP-1,2-ditetradec-7-enoylglycerol -> Phosphatidylglycerophosphate (ditetradec-7-enoyl, n-C14:1) + H+ + CMP in the cytoplasm. Phosphatidylglycerol synthase (n-C14:1), encoded by G_MCH4584959__46__1 [MCH4584959.1].
- Phosphatidylglycerophosphate (ditetradec-7-enoyl, n-C14:1) + H2O -> Phosphate + Phosphatidylglycerol (ditetradec-7-enoyl, n-C14:1) in the cytoplasm. Phosphatidylglycerol phosphate phosphatase (n-C14:1), encoded by G_MCH4584413__46__1 [MCH4584413.1].
- L-Serine + CDP-1,2-ditetradec-7-enoylglycerol -> H+ + CMP + Phosphatidylserine (ditetradec-7-enoyl, n-C14:1) in the cytoplasm. Phosphatidylserine syntase (n-C14:1), encoded by G_MCH4585008__46__1 [MCH4585008.1].
- H+ + Phosphatidylserine (ditetradec-7-enoyl, n-C14:1) -> Phosphatidylethanolamine (ditetradec-7-enoyl, n-C14:1) + CO2 in the cytoplasm. Phosphatidylserine decarboxylase (n-C14:1), encoded by G_MCH4590330__46__1 [MCH4590330.1].
- Glycerol 3-phosphate + Cis-octadec-11-enoyl-[acyl-carrier protein] (n-C18:1) -> 1-octadec-11-enoyl-sn-glycerol 3-phosphate + Acyl carrier protein in the cytoplasm. Glycerol-3-phosphate acyltransferase (C18:1) (EC 2.3.1.15), encoded by G_MCH4587347__46__1 [MCH4587347.1].
- 1-octadec-11-enoyl-sn-glycerol 3-phosphate + Cis-octadec-11-enoyl-[acyl-carrier protein] (n-C18:1) -> 1,2-dioctadec-11-enoyl-sn-glycerol 3-phosphate + Acyl carrier protein in the cytoplasm. 1-octadec-7-enoyl-sn-glycerol 3-phosphate O-acyltransferase (n-C18:1) (EC 2.3.1.51), encoded by G_MCH4589540__46__1 [MCH4589540.1] or G_MCH4589607__46__1 [MCH4589607.1].
- H+ + 1,2-dioctadec-11-enoyl-sn-glycerol 3-phosphate + CTP -> Diphosphate + CDP-1,2-dioctadec-11-enoylglycerol in the cytoplasm. CDP-diacylglycerol synthetase (n-C18:1) (EC 2.7.7.41), encoded by G_MCH4589330__46__1 [MCH4589330.1].
- Glycerol 3-phosphate + CDP-1,2-dioctadec-11-enoylglycerol -> H+ + CMP + Phosphatidylglycerophosphate (dioctadec-11-enoyl, n-C18:1) in the cytoplasm. Phosphatidylglycerol synthase (n-C18:1) (EC 2.7.8.5), encoded by G_MCH4585424__46__1 [MCH4585424.1].
- H2O + Phosphatidylglycerophosphate (dioctadec-11-enoyl, n-C18:1) -> Phosphate + Phosphatidylglycerol (dioctadec-11-enoyl, n-C18:1) in the cytoplasm. Phosphatidylglycerol phosphate phosphatase (n-C18:1) (EC 3.1.3.27), encoded by G_MCH4584413__46__1 [MCH4584413.1].
- 2 S-Adenosyl-L-methionine + Phosphatidylglycerol (dioctadec-11-enoyl, n-C18:1) -> 2 H+ + 2 S-Adenosyl-L-homocysteine + Cyclopropane phosphatidylglycerol (dioctadec-11,12-cyclo-anoyl, n-C18:0 cyclo) in the cytoplasm. Cyclopropane fatty acid synthase (Phosphatidylglycerol, n-C18:0) (EC 2.1.1.79), encoded by G_MCH4589573__46__1 [MCH4589573.1] or G_MCH4588369__46__1 [MCH4588369.1].
- L-Serine + CDP-1,2-dioctadec-11-enoylglycerol -> H+ + Phosphatidylserine (dioctadec-11-enoyl, n-C18:1) + CMP in the cytoplasm. Phosphatidylserine syntase (n-C18:1) (EC 2.7.8.8), encoded by G_MCH4585008__46__1 [MCH4585008.1].
- H+ + Phosphatidylserine (dioctadec-11-enoyl, n-C18:1) -> Phosphatidylethanolamine (dioctadec-11-enoyl, n-C18:1) + CO2 in the cytoplasm. Phosphatidylserine decarboxylase (n-C18:1) (EC 4.1.1.65), encoded by G_MCH4590330__46__1 [MCH4590330.1].
- 2 S-Adenosyl-L-methionine + Phosphatidylethanolamine (dioctadec-11-enoyl, n-C18:1) -> 2 H+ + 2 S-Adenosyl-L-homocysteine + Cyclopropane phosphatidylethanolamine (dioctadec-11,12-cyclo-anoyl, n-C18:0 cyclo) in the cytoplasm. Cyclopropane fatty acid synthase (Phosphatidylethanolamine, n-C18:0) (EC 2.1.1.79), encoded by G_MCH4589573__46__1 [MCH4589573.1] or G_MCH4588369__46__1 [MCH4588369.1].
- Glycerol 3-phosphate + Myristoyl-ACP (n-C14:0ACP) -> 1-tetradecanoyl-sn-glycerol 3-phosphate + Acyl carrier protein in the cytoplasm. Glycerol-3-phosphate acyltransferase (C14:0) (EC 2.3.1.15), encoded by G_MCH4587351__46__1 [MCH4587351.1].
- 1-tetradecanoyl-sn-glycerol 3-phosphate + Myristoyl-ACP (n-C14:0ACP) -> 1,2-ditetradecanoyl-sn-glycerol 3-phosphate + Acyl carrier protein in the cytoplasm. 1-tetradecanoyl-sn-glycerol 3-phosphate O-acyltransferase (n-C14:0) (EC 2.3.1.51), encoded by G_MCH4589540__46__1 [MCH4589540.1] or G_MCH4589607__46__1 [MCH4589607.1].
- H+ + CTP + 1,2-ditetradecanoyl-sn-glycerol 3-phosphate -> CDP-1,2-ditetradecanoylglycerol + Diphosphate in the cytoplasm. CDP-diacylglycerol synthetase (n-C14:0) (EC 2.7.7.41), encoded by G_MCH4589330__46__1 [MCH4589330.1].
- Glycerol 3-phosphate + CDP-1,2-ditetradecanoylglycerol -> H+ + Phosphatidylglycerophosphate (ditetradecanoyl, n-C14:0) + CMP in the cytoplasm. Phosphatidylglycerol synthase (n-C14:0), encoded by G_MCH4585424__46__1 [MCH4585424.1].
- Phosphatidylglycerophosphate (ditetradecanoyl, n-C14:0) + H2O -> Phosphate + Phosphatidylglycerol (ditetradecanoyl, n-C14:0) in the cytoplasm. Phosphatidylglycerol phosphate phosphatase (n-C14:0), encoded by G_MCH4584413__46__1 [MCH4584413.1].
- Glycerol 3-phosphate + Palmitoyl-ACP (n-C16:0ACP) -> 1-hexadecanoyl-sn-glycerol 3-phosphate + Acyl carrier protein in the cytoplasm. Glycerol-3-phosphate acyltransferase (C16:0) (EC 2.3.1.15), encoded by G_MCH4587347__46__1 [MCH4587347.1].
- 1-hexadecanoyl-sn-glycerol 3-phosphate + Palmitoyl-ACP (n-C16:0ACP) -> 1,2-dihexadecanoyl-sn-glycerol 3-phosphate + Acyl carrier protein in the cytoplasm. 1-hexadecanoyl-sn-glycerol 3-phosphate O-acyltransferase (n-C16:0) (EC 2.3.1.51), encoded by G_MCH4589540__46__1 [MCH4589540.1] or G_MCH4589607__46__1 [MCH4589607.1].
- 1,2-dihexadecanoyl-sn-glycerol 3-phosphate + H+ + CTP -> Diphosphate + CDP-1,2-dihexadecanoylglycerol in the cytoplasm. CDP-diacylglycerol synthetase (n-C16:0) (EC 2.7.7.41), encoded by G_MCH4589330__46__1 [MCH4589330.1].
- Glycerol 3-phosphate + CDP-1,2-dihexadecanoylglycerol -> H+ + Phosphatidylglycerophosphate (dihexadecanoyl, n-C16:0) + CMP in the cytoplasm. Phosphatidylglycerol synthase (n-C16:0) (EC 2.7.8.5), encoded by G_MCH4585424__46__1 [MCH4585424.1].
- Phosphatidylglycerophosphate (dihexadecanoyl, n-C16:0) + H2O -> Phosphate + Phosphatidylglycerol (dihexadecanoyl, n-C16:0) in the cytoplasm. Phosphatidylglycerol phosphate phosphatase (n-C16:0) (EC 3.1.3.27), encoded by G_MCH4584413__46__1 [MCH4584413.1].
- L-Serine + CDP-1,2-dihexadecanoylglycerol -> H+ + Phosphatidylserine (dihexadecanoyl, n-C16:0) + CMP in the cytoplasm. Phosphatidylserine syntase (n-C16:0) (EC 2.7.8.8), encoded by G_MCH4585008__46__1 [MCH4585008.1].
- H+ + Phosphatidylserine (dihexadecanoyl, n-C16:0) -> Phosphatidylethanolamine (dihexadecanoyl, n-C16:0) + CO2 in the cytoplasm. Phosphatidylserine decarboxylase (n-C16:0) (EC 4.1.1.65), encoded by G_MCH4590330__46__1 [MCH4590330.1].
- Glycerol 3-phosphate + Cis-hexadec-9-enoyl-[acyl-carrier protein] (n-C16:1) -> 1-hexadec-9-enoyl-sn-glycerol 3-phosphate + Acyl carrier protein in the cytoplasm. Glycerol-3-phosphate acyltransferase (C16:1) (EC 2.3.1.15), encoded by G_MCH4587347__46__1 [MCH4587347.1].
- Cis-hexadec-9-enoyl-[acyl-carrier protein] (n-C16:1) + 1-hexadec-9-enoyl-sn-glycerol 3-phosphate -> 1,2-dihexadec-9-enoyl-sn-glycerol 3-phosphate + Acyl carrier protein in the cytoplasm. 1-hexadec-7-enoyl-sn-glycerol 3-phosphate O-acyltransferase (n-C16:1) (EC 2.3.1.51), encoded by G_MCH4589540__46__1 [MCH4589540.1] or G_MCH4589607__46__1 [MCH4589607.1].
- H+ + CTP + 1,2-dihexadec-9-enoyl-sn-glycerol 3-phosphate -> CDP-1,2-dihexadec-9-enoylglycerol + Diphosphate in the cytoplasm. CDP-diacylglycerol synthetase (n-C16:1) (EC 2.7.7.41), encoded by G_MCH4589330__46__1 [MCH4589330.1].
- CDP-1,2-dihexadec-9-enoylglycerol + L-Serine -> H+ + Phosphatidylserine (dihexadec-9-enoyl, n-C16:1) + CMP in the cytoplasm. Phosphatidylserine syntase (n-C16:1) (EC 2.7.8.8), encoded by G_MCH4585008__46__1 [MCH4585008.1].
- H+ + Phosphatidylserine (dihexadec-9-enoyl, n-C16:1) -> Phosphatidylethanolamine (dihexadec-9enoyl, n-C16:1) + CO2 in the cytoplasm. Phosphatidylserine decarboxylase (n-C16:1) (EC 4.1.1.65), encoded by G_MCH4590330__46__1 [MCH4590330.1].
- 2 S-Adenosyl-L-methionine + Phosphatidylethanolamine (dihexadec-9enoyl, n-C16:1) -> 2 H+ + Cyclopropane phosphatidylethanolamine (dihexadec-9,10-cyclo-anoyl, n-C16:0 cyclo) + 2 S-Adenosyl-L-homocysteine in the cytoplasm. Cyclopropane fatty acid synthase (Phosphatidylethanolamine, n-C16:0) (EC 2.1.1.79), encoded by G_MCH4589573__46__1 [MCH4589573.1] or G_MCH4588369__46__1 [MCH4588369.1].
- CDP-1,2-dihexadec-9-enoylglycerol + Glycerol 3-phosphate -> H+ + Phosphatidylglycerophosphate (dihexadec-9-enoyl, n-C16:1) + CMP in the cytoplasm. Phosphatidylglycerol synthase (n-C16:1) (EC 2.7.8.5), encoded by G_MCH4585424__46__1 [MCH4585424.1].
- Phosphatidylglycerophosphate (dihexadec-9-enoyl, n-C16:1) + H2O -> Phosphatidylglycerol (dihexadec-9-enoyl, n-C16:1) + Phosphate in the cytoplasm. Phosphatidylglycerol phosphate phosphatase (n-C16:1) (EC 3.1.3.27), encoded by G_MCH4584413__46__1 [MCH4584413.1].
- Phosphatidylglycerol (dihexadec-9-enoyl, n-C16:1) + 2 S-Adenosyl-L-methionine -> 2 H+ + 2 S-Adenosyl-L-homocysteine + Cyclopropane phosphatidylglycerol (dihexadec-9,10-cyclo-anoyl, n-C16:0 cyclo) in the cytoplasm. Cyclopropane fatty acid synthase (Phosphatidylglycerol, n-C16:0) (EC 2.1.1.79), encoded by G_MCH4589573__46__1 [MCH4589573.1] or G_MCH4588369__46__1 [MCH4588369.1].
- Glycerol 3-phosphate + Dodecanoyl-ACP (n-C12:0ACP) -> 1-dodecanoyl-sn-glycerol 3-phosphate + Acyl carrier protein in the cytoplasm. Glycerol-3-phosphate acyltransferase (C12:0) (EC 2.3.1.15), encoded by G_MCH4587347__46__1 [MCH4587347.1].
- Dodecanoyl-ACP (n-C12:0ACP) + 1-dodecanoyl-sn-glycerol 3-phosphate -> 1,2-didodecanoyl-sn-glycerol 3-phosphate + Acyl carrier protein in the cytoplasm. 1-tetradecanoyl-sn-glycerol 3-phosphate O-acyltransferase (n-C12:0) (EC 2.3.1.51), encoded by G_MCH4589540__46__1 [MCH4589540.1] or G_MCH4589607__46__1 [MCH4589607.1].
- H+ + CTP + 1,2-didodecanoyl-sn-glycerol 3-phosphate -> CDP-1,2-didodecanoylglycerol + Diphosphate in the cytoplasm. CDP-diacylglycerol synthetase (n-C12:0) (EC 2.7.7.41), encoded by G_MCH4589330__46__1 [MCH4589330.1].
- CDP-1,2-didodecanoylglycerol + Glycerol 3-phosphate -> H+ + CMP + Phosphatidylglycerophosphate (didodecanoyl, n-C12:0) in the cytoplasm. Phosphatidylglycerol synthase (n-C12:0) (EC 2.7.8.5), encoded by G_MCH4585424__46__1 [MCH4585424.1].
- H2O + Phosphatidylglycerophosphate (didodecanoyl, n-C12:0) -> Phosphate + Phosphatidylglycerol (didodecanoyl, n-C12:0) in the cytoplasm. Phosphatidylglycerol phosphate phosphatase (n-C14:0) (EC 3.1.3.27), encoded by G_MCH4584413__46__1 [MCH4584413.1].
- CDP-1,2-didodecanoylglycerol + L-Serine -> H+ + Phosphatidylserine (didodecanoyl, n-C12:0) + CMP in the cytoplasm. Phosphatidylserine syntase (n-C12:0) (EC 2.7.8.8), encoded by G_MCH4585008__46__1 [MCH4585008.1].
- H+ + Phosphatidylserine (didodecanoyl, n-C12:0) -> Phosphatidylethanolamine (didodecanoyl, n-C12:0) + CO2 in the cytoplasm. Phosphatidylserine decarboxylase (n-C12:0) (EC 4.1.1.65), encoded by G_MCH4590330__46__1 [MCH4590330.1].
- Glycerol 3-phosphate + Dodecanoly-phosphate (n-C12:0) -> H+ + Phosphate + 1-dodecanoyl-sn-glycerol 3-phosphate in the cytoplasm. Acyl-phosphate:glycerol-3-phosphate acyltransferase (C12:0), encoded by G_MCH4587380__46__1 [MCH4587380.1].
- Glycerol 3-phosphate + Octadecanoyl-phosphate (n-C18:0) -> H+ + Phosphate + 1-octadecanoyl-sn-glycerol 3-phosphate in the cytoplasm. Acyl-phosphate:glycerol-3-phosphate acyltransferase (C18:0), encoded by G_MCH4587380__46__1 [MCH4587380.1].
- Octadecanoyl-ACP (n-C18:0ACP) + 1-octadecanoyl-sn-glycerol 3-phosphate -> 1,2-dioctadecanoyl-sn-glycerol 3-phosphate + Acyl carrier protein in the cytoplasm. 1-octadecanoyl-sn-glycerol 3-phosphate O-acyltransferase (n-C18:0) (EC 2.3.1.51), encoded by G_MCH4589540__46__1 [MCH4589540.1] or G_MCH4589607__46__1 [MCH4589607.1].
- H+ + CTP + 1,2-dioctadecanoyl-sn-glycerol 3-phosphate -> CDP-1,2-dioctadecanoylglycerol + Diphosphate in the cytoplasm. CDP-diacylglycerol synthetase (n-C18:0) (EC 2.7.7.41), encoded by G_MCH4589330__46__1 [MCH4589330.1].
- L-Serine + CDP-1,2-dioctadecanoylglycerol -> H+ + Phosphatidylserine (dioctadecanoyl, n-C18:0) + CMP in the cytoplasm. Phosphatidylserine syntase (n-C18:0) (EC 2.7.8.8), encoded by G_MCH4585008__46__1 [MCH4585008.1].
- H+ + Phosphatidylserine (dioctadecanoyl, n-C18:0) -> Phosphatidylethanolamine (dioctadecanoyl, n-C18:0) + CO2 in the cytoplasm. Phosphatidylserine decarboxylase (n-C18:0) (EC 4.1.1.65), encoded by G_MCH4590330__46__1 [MCH4590330.1].
- Glycerol 3-phosphate + Hexadecanoyl-phosphate (n-C16:1) -> H+ + Phosphate + 1-hexadec-9-enoyl-sn-glycerol 3-phosphate in the cytoplasm. Acyl-phosphate:glycerol-3-phosphate acyltransferase (C16:1), encoded by G_MCH4587380__46__1 [MCH4587380.1].
- Glycerol 3-phosphate + Hexadecanoyl-phosphate (n-C16:0) -> H+ + 1-hexadecanoyl-sn-glycerol 3-phosphate + Phosphate in the cytoplasm. Acyl-phosphate:glycerol-3-phosphate acyltransferase (C16:0), encoded by G_MCH4587380__46__1 [MCH4587380.1].
- Glycerol 3-phosphate + Octadecanoyl-phosphate (n-C18:1) -> 1-octadec-11-enoyl-sn-glycerol 3-phosphate + H+ + Phosphate in the cytoplasm. Acyl-phosphate:glycerol-3-phosphate acyltransferase (C18:1), encoded by G_MCH4587380__46__1 [MCH4587380.1].
- Glycerol 3-phosphate + Tetradecanoyl-phosphate (n-C14:1) -> H+ + Phosphate + 1-tetradec-7-enoyl-sn-glycerol 3-phosphate in the cytoplasm. Acyl-phosphate:glycerol-3-phosphate acyltransferase (C14:1), encoded by G_MCH4587380__46__1 [MCH4587380.1].
- Glycerol 3-phosphate + Tetradecanoyl-phosphate (n-C14:0) -> H+ + Phosphate + 1-tetradecanoyl-sn-glycerol 3-phosphate in the cytoplasm. Acyl-phosphate:glycerol-3-phosphate acyltransferase (C14:0), encoded by G_MCH4587380__46__1 [MCH4587380.1].
- Glycerol 3-phosphate + Octadecanoyl-ACP (n-C18:0ACP) -> 1-octadecanoyl-sn-glycerol 3-phosphate + Acyl carrier protein in the cytoplasm. Glycerol-3-phosphate acyltransferase (C18:0) (EC 2.3.1.15), encoded by G_MCH4587380__46__1 [MCH4587380.1].
- H2O + Sn-Glycero-3-phospho-1-inositol -> H+ + Glycerol 3-phosphate + Myo-Inositol in the cytoplasm. Glycerophosphodiester phosphodiesterase (Glycerophosphoinositol) (EC 3.1.4.44), encoded by G_MCH4589691__46__1 [MCH4589691.1].
- H2O + Sn-Glycero-3-phosphocholine -> H+ + Choline + Glycerol 3-phosphate in the periplasm. Glycerophosphodiester phosphodiesterase (Glycerophosphocholine) (EC 3.1.4.46, 3.1.4.2), encoded by G_MCH4589691__46__1 [MCH4589691.1].
- H2O + Glycerophosphoserine -> H+ + L-Serine + Glycerol 3-phosphate in the periplasm. Glycerophosphodiester phosphodiesterase (Glycerophosphoserine) (EC 3.1.4.46), encoded by G_MCH4589691__46__1 [MCH4589691.1].
- Glycerophosphoglycerol + H2O -> H+ + Glycerol 3-phosphate + Glycerol in the cytoplasm. Glycerophosphodiester phosphodiesterase (Glycerophosphoglycerol) (EC 3.1.4.46), encoded by G_MCH4589691__46__1 [MCH4589691.1].
- H2O + 2-Acyl-sn-glycero-3-phosphoethanolamine (n-C18:0) -> H+ + Octadecanoate (n-C18:0) + Sn-Glycero-3-phosphoethanolamine in the cytoplasm. Lysophospholipase L2 (2-acylglycerophosphoethanolamine, n-C18:0) (EC 3.1.1.5), encoded by G_MCH4587699__46__1 [MCH4587699.1].
- Sn-Glycero-3-phosphoethanolamine + H2O -> H+ + Glycerol 3-phosphate + Ethanolamine in the cytoplasm. Glycerophosphodiester phosphodiesterase (Glycerophosphoethanolamine) (EC 3.1.4.46, 3.1.4.2), encoded by G_MCH4589691__46__1 [MCH4589691.1].
- Octadecanoate (n-C18:0) + 2-Acyl-sn-glycero-3-phosphoglycerol (n-C18:0) + ATP -> Diphosphate + Phosphatidylglycerol (dioctadecanoyl, n-C18:0) + AMP in the cytoplasm. 2-acyl-glycerophospho-glycerol acyltransferase (n-C18:0), encoded by G_MCH4590066__46__1 [MCH4590066.1].
- Octadecanoate (n-C18:0) + ATP + 2-Acyl-sn-glycero-3-phosphoethanolamine (n-C18:0) -> Diphosphate + Phosphatidylethanolamine (dioctadecanoyl, n-C18:0) + AMP in the cytoplasm. 2-acyl-glycerophospho-ethanolamine acyltransferase (n-C18:0) (EC 2.3.1.40), encoded by G_MCH4587517__46__1 [MCH4587517.1] or G_MCH4584600__46__1 [MCH4584600.1] or G_MCH4585396__46__1 [MCH4585396.1] or G_MCH4590429__46__1 [MCH4590429.1] or G_MCH4589193__46__1 [MCH4589193.1] or G_MCH4590066__46__1 [MCH4590066.1].
- H2O + Phosphatidylglycerophosphate (ditetradecanoyl, n-C14:0) -> Phosphatidylglycerol (ditetradecanoyl, n-C14:0) + Phosphate in the periplasm. Phosphatidylglycerol phosphate phosphatase (periplasm, n-C14:0), encoded by G_MCH4584413__46__1 [MCH4584413.1].
- 2 Phosphatidylglycerol (ditetradecanoyl, n-C14:0) <-> Cardiolipin (tetratetradecanoyl, n-C14:0) + Glycerol in the periplasm. Cardiolipin synthase (periplasmic, n-C14:0), encoded by G_MCH4586553__46__1 [MCH4586553.1] or G_MCH4584957__46__1 [MCH4584957.1] or G_MCH4588747__46__1 [MCH4588747.1].
- 2 Phosphatidylglycerol (dioctadec-11-enoyl, n-C18:1) <-> Glycerol + Cardiolipin (tetraoctadec-11-enoyl, n-C18:1) in the periplasm. Cardiolipin synthase (periplasmic, n-C18:1), encoded by G_MCH4586553__46__1 [MCH4586553.1] or G_MCH4588747__46__1 [MCH4588747.1].
- 2 Phosphatidylglycerol (ditetradec-7-enoyl, n-C14:1) <-> Cardiolipin (tetratetradec-7-enoyl, n-C14:1) + Glycerol in the periplasm. Cardiolipin synthase (periplasmic, n-C14:1), encoded by G_MCH4586553__46__1 [MCH4586553.1] or G_MCH4584957__46__1 [MCH4584957.1] or G_MCH4588747__46__1 [MCH4588747.1].
- 2 Phosphatidylglycerol (dihexadec-9-enoyl, n-C16:1) <-> Glycerol + Cardiolipin (tetrahexadec-9-enoyl, n-C16:1) in the periplasm. Cardiolipin synthase (periplasmic, n-C16:1), no gene assigned.
- H2O + Cardiolipin (tetrahexadec-9-enoyl, n-C16:1) -> H+ + 1,2-dihexadec-9-enoyl-sn-glycerol 3-phosphate + Phosphatidylglycerol (dihexadec-9-enoyl, n-C16:1) in the periplasm. Cardiolipin hydrolase (periplasm, n-C16:1), no gene assigned.
- 2 Phosphatidylglycerol (dihexadecanoyl, n-C16:0) <-> Glycerol + Cardiolipin (tetrahexadecanoyl, n-C16:0) in the periplasm. Cardiolipin synthase (periplasmic, n-C16:0), encoded by G_MCH4586553__46__1 [MCH4586553.1].
- 2 Phosphatidylglycerol (didodecanoyl, n-C12:0) <-> Cardiolipin (tetradodecanoyl, n-C12:0) + Glycerol in the periplasm. Cardiolipin synthase (periplasmic, n-C12:0), encoded by G_MCH4586553__46__1 [MCH4586553.1].
- 2 Phosphatidylglycerol (dioctadecanoyl, n-C18:0) <-> Glycerol + Cardiolipin (tetraoctadecanoyl, n-C18:0) in the periplasm. Cardiolipin synthase (periplasmic, n-C18:0), encoded by G_MCH4586553__46__1 [MCH4586553.1].
- H2O + Phosphatidylglycerophosphate (ditetradec-7-enoyl, n-C14:1) -> Phosphatidylglycerol (ditetradec-7-enoyl, n-C14:1) + Phosphate in the periplasm. Phosphatidylglycerol phosphate phosphatase (periplasm, n-C14:1), encoded by G_MCH4584413__46__1 [MCH4584413.1].
- H2O + Phosphatidylglycerol (ditetradec-7-enoyl, n-C14:1) -> H+ + Tetradecenoate (n-C14:1) + 1-Acyl-sn-glycero-3-phosphoglycerol (n-C14:1) in the periplasm. Phospholipase A2 (phosphatidylglycerol, n-C14:1) (periplasm), encoded by G_MCH4586507__46__1 [MCH4586507.1].
- H2O + 1-Acyl-sn-glycero-3-phosphoglycerol (n-C14:1) -> H+ + Tetradecenoate (n-C14:1) + Glycerophosphoglycerol in the periplasm. Lysophospholipase L1 (2-acylglycerophosphoglycerol, n-C14:1) (periplasm), encoded by G_MCH4587856__46__1 [MCH4587856.1].
- H2O + Glycerophosphoglycerol -> H+ + Glycerol + Glycerol 3-phosphate in the periplasm. Glycerophosphodiester phosphodiesterase (Glycerophosphoglycerol) (EC 3.1.4.46), encoded by G_MCH4589691__46__1 [MCH4589691.1].
- H2O + Phosphatidylglycerophosphate (dihexadecanoyl, n-C16:0) -> Phosphatidylglycerol (dihexadecanoyl, n-C16:0) + Phosphate in the periplasm. Phosphatidylglycerol phosphate phosphatase (periplasm, n-C16:0) (EC 3.1.3.27), encoded by G_MCH4584413__46__1 [MCH4584413.1].

Subsystem: Glycerophospholipid metabolism